One subsystem of AGORA2 Acinetobacter baumannii 48055, a genome-scale metabolic model of Acinetobacter baumannii 48055, version 2.01: 10 reactions and 9 genes.

1. Erythrose 4-phosphate dehydrogenase, EC 1.2.1.72
   D-Erythrose 4-phosphate + H2O + NAD+ <=> 4-Phospho-D-erythronate + 2 H+ + NADH  (cytosol)
   Genes: 1293574.3.3167.peg

2. Erythronate 4-phosphate (4per) dehydrogenase, EC 1.1.1.290
   4-Phospho-D-erythronate + NAD+ <=> H+ + NADH + 2-Oxo-3-hydroxy-4-phosphobutanoate  (cytosol)
   Genes: 1293574.3.1966_3.peg or 1293574.3.3580_4.peg

3. O-Phospho-4-hydroxy-L-threonine:2-oxoglutarate aminotransferase, EC 2.6.1.52
   L-glutamate + 2-Oxo-3-hydroxy-4-phosphobutanoate <=> 2-Oxoglutarate + O-Phospho-4-hydroxy-L-threonine  (cytosol)
   Genes: 1293574.3.353.peg

4. 4-Hydroxy-L-threonine synthase, EC 4.2.3.1
   H2O + O-Phospho-4-hydroxy-L-threonine => 4-Hydroxy-L-threonine + phosphate  (cytosol)
   Genes: H670_RS0115725

5. NAD-dependent threonine 4-phosphate dehydrogenase, EC 1.1.1.262
   NAD+ + O-Phospho-4-hydroxy-L-threonine <=> 2-Amino-3-oxo-4-phosphonooxybutyrate + H+ + NADH  (cytosol)
   Genes: 1293574.3.3200_6.peg

6. pyridoxine 5-phosphate synthase, EC 2.6.99.2
   3-Amino-2-oxopropyl phosphate + 1-deoxy-D-xylulose 5-phosphate => 2 H2O + H+ + Pyridoxine 5-phosphate + phosphate  (cytosol)
   Genes: 1293574.3.422.peg

7. Pyridoxine 5-Phosphate Oxidase, EC 1.4.3.5
   O2 + Pyridoxine 5-phosphate => Hydrogen peroxide + Pyridoxal 5-phosphate  (cytosol)
   Genes: 1293574.3.1220.peg

8. pyridoxine 5-phosphate oxidase (anaerboic, EC 1.4.3.5
   NAD+ + Pyridoxine 5-phosphate => H+ + NADH + Pyridoxal 5-phosphate  (cytosol)

9. Pyridoxine biosynthesis glutamine amidotransferase, EC 2.4.2.-
   Glyceraldehyde 3-phosphate + L-glutamine + D-ribulose 5-phosphate(2-) => L-glutamate + 3 H2O + H+ + phosphate + Pyridoxal 5-phosphate  (cytosol)

10. Pyridoxamine 5-Phosphate Oxidase, EC 1.4.3.5
   H2O + O2 + Pyridoxamine 5-phosphate => Hydrogen peroxide + Ammonium + Pyridoxal 5-phosphate  (cytosol)
   Genes: H670_RS0106205

Subsystem: Vitamin B6 metabolism